23_shewanella_colwelliana_gca_001735525 (hariszaf/metabolic_toy_model): D-Glutamine and D-glutamate metabolism
Organism: an organism or community that the file does not name
3 reactions and 3 genes.
The model file names no subsystems; reactions are grouped by the subsystem or pathway that their identifiers have in BiGG, VMH, KEGG or MetaCyc, so a group may be only a fragment of its pathway.

reaction | equation | compartment | EC | gene rule | PMID
UDP-N-acetylmuramate:L-alanine ligase (ADP-forming) | ATP + L-Alanine + UDP-MurNAc => ADP + Phosphate + H+ + UDP-N-acetylmuramoyl-L-alanine | cytosol | 6.3.2.8 | ENSB:yKmsTCFejY8Avkk | -
UDP-N-acetylmuramoyl-L-alanine:D-glutamate ligase(ADP-forming) | ATP + D-Glutamate + UDP-N-acetylmuramoyl-L-alanine => ADP + Phosphate + H+ + UDP-N-acetylmuramoyl-L-alanyl-D-glutamate | cytosol | 6.3.2.9 | ENSB:dmuT9VIewiXKgbG | -
glutamate racemase | L-Glutamate <=> D-Glutamate | cytosol | 5.1.1.3 | ENSB:iEfxQ3jknU4ut5j | -